One subsystem of SRR9205974.asm1 (Gibbons-Lab/2021_microbiome_course_data), a genome-scale metabolic model of an organism or community that the file does not name: 4 reactions and 5 genes.
The model file names no subsystems; reactions are grouped by the subsystem or pathway that their identifiers have in BiGG, VMH, KEGG or MetaCyc, so a group may be only a fragment of its pathway.

1. FMN reductase  NADPH dependent
   FMN C17H19N4O9P + H+ + NADPH → Flavin mononucleotide reduced C17H21N4O9P + NADP+  (cytosol)
   Genes: k141_1685_60

2. Menaquinol oxidase  71 protons
   2 H+ [cytosol] + Menaquinol 7 [cytosol] + 0.5 O2 [cytosol] → H2O [cytosol] + 2 H+ [extracellular space] + Menaquinone 7 [cytosol]
   Genes: k141_1977_334 or (k141_1977_334 and k141_2046_1)

3. NADH dehydrogenase  Menaquinone 7  no proton
   H+ + Menaquinone 7 + NADH → Menaquinol 7 + NAD+  (cytosol)
   Genes: k141_1746_8

4. Nitrate reductase
   2 H+ [cytosol] + Menaquinol 7 [cytosol] + Nitrate [cytosol] → H2O [cytosol] + 2 H+ [extracellular space] + Menaquinone 7 [cytosol] + Nitrite [cytosol]
   Genes: k141_1703_52

Genes: k141_1977_334, k141_2046_1, k141_1685_60, k141_1746_8, k141_1703_52

Subsystem: Membrane bioenergetics